Pantothenate and CoA biosynthesis in Allomuricauda ruestringensis DSM 13258
Subsystem of KBase model GCF_000224085.1, a genome-scale metabolic model of Allomuricauda ruestringensis DSM 13258. It holds 11 reactions and 10 genes.
The model file names no subsystems; reactions are grouped by the subsystem or pathway that their identifiers have in BiGG, VMH, KEGG or MetaCyc, so a group may be only a fragment of its pathway.

1. [Acyl-carrier-protein] 4'-pantetheine-phosphohydrolase, EC 3.1.4.14
   H2O + ACP <=> 2 H+ + Phosphopantetheine + apo-ACP  (cytosol)
   Genes: MURRU_RS15670

2. ATP:pantetheine-4'-phosphate adenylyltransferase, EC 2.7.7.3
   ATP + Phosphopantetheine <=> PPi + Dephospho-CoA  (cytosol)
   Genes: MURRU_RS10480

3. ATP:dephospho-CoA 3'-phosphotransferase, EC 2.7.1.24
   ATP + Dephospho-CoA => ADP + CoA + H+  (cytosol)
   Genes: MURRU_RS17095

4. ATP:pantothenate 4'-phosphotransferase, EC 2.7.1.33
   ATP + PAN <=> ADP + H+ + 4-phosphopantothenate  (cytosol)
   Genes: MURRU_RS04440

5. (R)-4'-Phosphopantothenate:L-cysteine ligase, EC 6.3.2.5
   CTP + L-Cysteine + 4-phosphopantothenate => PPi + CMP + 2 H+ + (R)-4'-Phosphopantothenoyl-L-cysteine  (cytosol)
   Genes: MURRU_RS17125

6. N-[(R)-4'-Phosphopantothenoyl]-L-cysteine carboxy-lyase, EC 4.1.1.36
   H+ + (R)-4'-Phosphopantothenoyl-L-cysteine => CO2 + Phosphopantetheine  (cytosol)
   Genes: MURRU_RS17125

7. (R)-4'-Phosphopantothenate:L-cysteine ligase, EC 6.3.2.5, 6.3.2.51
   ATP + L-Cysteine + 4-phosphopantothenate => PPi + AMP + 2 H+ + (R)-4'-Phosphopantothenoyl-L-cysteine  (cytosol)
   Genes: MURRU_RS17125

8. (R)-Pantoate:NADP+ 2-oxidoreductase, EC 1.1.1.169
   NADP + Pantoate <=> NADPH + H+ + 2-Dehydropantoate  (cytosol)
   Genes: MURRU_RS16075 or (MURRU_RS12870 and MURRU_RS13025)

9. 5,10-Methylenetetrahydrofolate:3-methyl-2-oxobutanoate hydroxymethyltransferase, EC 2.1.2.11
   H2O + 3-Methyl-2-oxobutanoate + 5-10-Methylenetetrahydrofolate <=> Tetrahydrofolate + 2-Dehydropantoate  (cytosol)
   Genes: MURRU_RS16860

10. 2,3-Dihydroxy-3-methylbutanoate:NADP+ oxidoreductase (isomerizing), EC 1.1.1.86
   NADPH + H+ + ALCTT <=> NADP + 2,3-Dihydroxy-isovalerate  (cytosol)
   Genes: MURRU_RS16075

11. 2,3-Dihydroxy-3-methylbutanoate hydro-lyase, EC 4.2.1.9
   2,3-Dihydroxy-isovalerate => H2O + 3-Methyl-2-oxobutanoate  (cytosol)
   Genes: MURRU_RS16090